Cardiolipin Biosynthesis CL(i-14:0/i-16:0/i-14:0/i-15:0) (SMP0063108, PW064067)

Organism: Homo sapiens
Category: Disease

Reactions and transport:
1. NADH + Dihydroxyacetone phosphate + Hydrogen Ion => NAD + Glycerol 3-phosphate; catalyst: Glycerol-3-phosphate dehydrogenase [NAD(+)], cytoplasmic (GPD1)
2. Isotetradecanoyl-CoA + Glycerol 3-phosphate => Coenzyme A + LPA(i-14:0/0:0); catalyst: Glycerol-3-phosphate acyltransferase 1, mitochondrial (GPAM)
3. LPA(i-14:0/0:0) + Isohexadecanoyl-CoA => Coenzyme A + PA(i-14:0/i-16:0); catalyst: 1-acyl-sn-glycerol-3-phosphate acyltransferase epsilon (AGPAT5)
4. Cytidine triphosphate + PA(i-14:0/i-16:0) => CDP-DG(i-14:0/i-16:0) + Pyrophosphate; catalyst: Phosphatidate cytidylyltransferase 2 (CDS2); EC 2.7.7.41
5. CDP-DG(i-14:0/i-16:0) + Glycerol 3-phosphate => Cytidine monophosphate + PGP(i-14:0/i-16:0); catalyst: CDP-diacylglycerol--glycerol-3-phosphate 3-phosphatidyltransferase, mitochondrial (PGS1); EC 2.7.8.5
6. Water + PGP(i-14:0/i-16:0) => PG(i-14:0/i-16:0) + Phosphate; catalyst: Phosphatidylglycerophosphatase and protein-tyrosine phosphatase 1 (PTPMT1)
7. CDP-DG(i-14:0/i-15:0) + PG(i-14:0/i-16:0) => Cytidine monophosphate + CL(i-14:0/i-16:0/i-14:0/i-15:0); catalyst: Cardiolipin synthase (CRLS1)

Linked pathways:
Glycolysis via Dihydroxyacetone phosphate

Proteins:
Phosphatidate cytidylyltransferase 2 (CDS2, O95674); Cardiolipin synthase (CRLS1, Q9UJA2); CDP-diacylglycerol--glycerol-3-phosphate 3-phosphatidyltransferase, mitochondrial (PGS1, Q32NB8); Glycerol-3-phosphate acyltransferase 1, mitochondrial (GPAM, Q9HCL2); Glycerol-3-phosphate dehydrogenase [NAD(+)], cytoplasmic (GPD1, P21695); Phosphatidylglycerophosphatase and protein-tyrosine phosphatase 1 (PTPMT1, Q8WUK0); 1-acyl-sn-glycerol-3-phosphate acyltransferase epsilon (AGPAT5, Q9NUQ2)

Metabolites:
CDP-DG(i-14:0/i-15:0); CDP-DG(i-14:0/i-16:0); CL(i-14:0/i-16:0/i-14:0/i-15:0); Coenzyme A; Cytidine monophosphate; Cytidine triphosphate; Dihydroxyacetone phosphate; Glycerol 3-phosphate; Hydrogen Ion; Isohexadecanoyl-CoA; Isotetradecanoyl-CoA; LPA(i-14:0/0:0); NAD; NADH; PA(i-14:0/i-16:0); PG(i-14:0/i-16:0); PGP(i-14:0/i-16:0); Phosphate; Pyrophosphate; Water

Summary:
Cardiolipin (CL) is an important component of the inner mitochondrial membrane where it constitutes about 20% of the total lipid composition. It is essential for the optimal function of numerous enzymes that are involved in mitochondrial energy metabolism. (Wikipedia) Cardiolipin biosynthesis occurs mainly in the mitochondria, but there also exists an alternative synthesis route for CDP-diacylglycerol that takes place in the endoplasmic reticulum. This second route may supplement this pathway. All membrane-localized enzymes are coloured dark green in the image. First, dihydroxyacetone phosphate (or glycerone phosphate) from glycolysis is used by the cytosolic enzyme glycerol-3-phosphate dehydrogenase [NAD(+)] to synthesize sn-glycerol 3-phosphate. Second, the mitochondrial outer membrane enzyme glycerol-3-phosphate acyltransferase esterifies an acyl-group to the sn-1 position of sn-glycerol 3-phosphate to form 1-acyl-sn-glycerol 3-phosphate (lysophosphatidic acid or LPA). Third, the enzyme 1-acyl-sn-glycerol-3-phosphate acyltransferase converts LPA into phosphatidic acid (PA or 1,2-diacyl-sn-glycerol 3-phosphate) by esterifying an acyl-group to the sn-2 position of the glycerol backbone. PA is then transferred to the inner mitochondrial membrane to continue cardiolipin synthesis. Fourth, magnesium-dependent phosphatidate cytidylyltransferase catalyzes the conversion of PA into CDP-diacylglycerol. Fifth, CDP-diacylglycerol--glycerol-3-phosphate 3-phosphatidyltransferase synthesizes phosphatidylglycerophosphate (PGP). Sixth, phosphatidylglycerophosphatase and protein-tyrosine phosphatase dephosphorylates PGP to form phosphatidylglycerol (PG). Last, cardiolipin synthase catalyzes the synthesis of cardiolipin by transferring a phosphatidyl group from a second CDP-diacylglycerol to PG. It requires a divalent metal cation cofactor. Newly synthesized cardiolipins undergo remodeling, a process carried out by the enzyme tafazzin. A mutated tafazzin gene disrupts this post-synthetic remodeling and causes Barth syndrome (BTHS), an X-linked human disease (PMID: 16973164). BTHS patients seem to lack acyl specificity and consequently, many potential cardiolipin species can exist (PMID: 16226238).

References:
PMID 16678169, PMID 21173190, PMID 22409430, PMID 18238778, PMID 16460752, PMID 24549054, PMID 7772607, PMID 14702039, PMID 17974005